phaeogem Phytophthora infestans: 2-oxoglutarate decarboxylation to succinyl-CoA
Organism: Phytophthora infestans
3 reactions and 13 genes.

1. 2-ketoglutarate dehydrogenase
   2-oxoglutarate + a [2-oxoglutarate dehydrogenase E2 protein] N6-lipoyl-L-lysine + H+ → a [2-oxoglutarate dehydrogenase E2 protein] N6-S-succinyldihydrolipoyl-L-lysine + CO2  (cytosol)
   Genes: (PITG_15359T0 and PITG_18935T0) or (PITG_19191T0 and PITG_21517T0 and PITG_16966T0 and PITG_00553T0) or (PITG_10016T0) or (PITG_19802T0) or (PITG_21517T0 and PITG_00553T0) or (PITG_19191T0 and PITG_21517T0 and PITG_00553T0)

2. dihydrolipoamide S-succinyltransferase
   CoA + a [2-oxoglutarate dehydrogenase E2 protein] N6-S-succinyldihydrolipoyl-L-lysine → succinyl-CoA + a [2-oxoglutarate dehydrogenase E2 protein] N6-dihydrolipoyl-L-lysine  (cytosol)
   Genes: (PITG_22743T0 and PITG_15705T0) or (PITG_19690T0)

3. RXN-7716
   NAD+ + a [2-oxoglutarate dehydrogenase E2 protein] N6-dihydrolipoyl-L-lysine → a [2-oxoglutarate dehydrogenase E2 protein] N6-lipoyl-L-lysine + NADH + H+  (cytosol)
   Genes: (PITG_15359T0 and PITG_18935T0) or (PITG_19802T0) or (PITG_19802T0 and PITG_15359T0 and PITG_18935T0) or (PITG_01778T0 and PITG_19065T0)

Genes: PITG_15359T0, PITG_18935T0, PITG_19191T0, PITG_21517T0, PITG_16966T0, PITG_00553T0, PITG_10016T0, PITG_19802T0, PITG_01778T0, PITG_19065T0, PITG_22743T0, PITG_15705T0, PITG_19690T0